Cardiolipin Biosynthesis CL(18:0/20:4(5Z,8Z,11Z,14Z)/20:4(5Z,8Z,11Z,14Z)/16:0) (SMP0078460, PW079476)

Organism: Bos taurus
Category: Metabolic

Summary:
Cardiolipin (CL) is an important component of the inner mitochondrial membrane where it constitutes about 20% of the total lipid composition. It is essential for the optimal function of numerous enzymes that are involved in mitochondrial energy metabolism. (Wikipedia) Cardiolipin biosynthesis occurs mainly in the mitochondria, but there also exists an alternative synthesis route for CDP-diacylglycerol that takes place in the endoplasmic reticulum. This second route may supplement this pathway. All membrane-localized enzymes are coloured dark green in the image. First, dihydroxyacetone phosphate (or glycerone phosphate) from glycolysis is used by the cytosolic enzyme glycerol-3-phosphate dehydrogenase [NAD(+)] to synthesize sn-glycerol 3-phosphate. Second, the mitochondrial outer membrane enzyme glycerol-3-phosphate acyltransferase esterifies an acyl-group to the sn-1 position of sn-glycerol 3-phosphate to form 1-acyl-sn-glycerol 3-phosphate (lysophosphatidic acid or LPA). Third, the enzyme 1-acyl-sn-glycerol-3-phosphate acyltransferase converts LPA into phosphatidic acid (PA or 1,2-diacyl-sn-glycerol 3-phosphate) by esterifying an acyl-group to the sn-2 position of the glycerol backbone. PA is then transferred to the inner mitochondrial membrane to continue cardiolipin synthesis. Fourth, magnesium-dependent phosphatidate cytidylyltransferase catalyzes the conversion of PA into CDP-diacylglycerol. Fifth, CDP-diacylglycerol--glycerol-3-phosphate 3-phosphatidyltransferase synthesizes phosphatidylglycerophosphate (PGP). Sixth, phosphatidylglycerophosphatase and protein-tyrosine phosphatase dephosphorylates PGP to form phosphatidylglycerol (PG). Last, cardiolipin synthase catalyzes the synthesis of cardiolipin by transferring a phosphatidyl group from a second CDP-diacylglycerol to PG. It requires a divalent metal cation cofactor.

Reactions:
1. NADH + Dihydroxyacetone phosphate + Hydrogen Ion => NAD + Glycerol 3-phosphate; catalyst: Glycerol-3-phosphate dehydrogenase [NAD(+)], cytoplasmic (GPD1)
2. Stearoyl-CoA + Glycerol 3-phosphate => Coenzyme A + LPA(18:0/0:0); catalyst: Dihydroxyacetone phosphate acyltransferase (GNPAT)
3. LPA(18:0/0:0) + Arachidonyl-CoA => Coenzyme A + PA(18:0/20:4(5Z,8Z,11Z,14Z)); catalyst: 1-acyl-sn-glycerol-3-phosphate acyltransferase delta (AGPAT4)
4. Transport: PA(18:0/20:4(5Z,8Z,11Z,14Z)) [Mitochondrial Outer Membrane] => PA(18:0/20:4(5Z,8Z,11Z,14Z)) [Mitochondrial Inner Membrane]
5. Cytidine triphosphate + PA(18:0/20:4(5Z,8Z,11Z,14Z)) => CDP-DG(18:0/20:4(5Z,8Z,11Z,14Z)) + Pyrophosphate; catalyst: Phosphatidate cytidylyltransferase 2 (CDS2); EC 2.7.7.41
6. CDP-DG(18:0/20:4(5Z,8Z,11Z,14Z)) + Glycerol 3-phosphate => PGP(18:0/20:4(5Z,8Z,11Z,14Z)) + Cytidine monophosphate; catalyst: CDP-diacylglycerol--glycerol-3-phosphate 3-phosphatidyltransferase, mitochondrial (PGS1); EC 2.7.8.5
7. PGP(18:0/20:4(5Z,8Z,11Z,14Z)) + Water => PG(18:0/20:4(5Z,8Z,11Z,14Z)) + Phosphate; catalyst: Protein tyrosine phosphatase, mitochondrial 1 (PTPMT1)
8. PG(18:0/20:4(5Z,8Z,11Z,14Z)) + CDP-DG(20:4(5Z,8Z,11Z,14Z)/16:0) => CL(18:0/20:4(5Z,8Z,11Z,14Z)/20:4(5Z,8Z,11Z,14Z)/16:0) + Cytidine monophosphate; catalyst: CRLS1 protein (CRLS1)

Linked pathways:
Glycolysis via Dihydroxyacetone phosphate

Proteins:
Glycerol-3-phosphate dehydrogenase [NAD(+)], cytoplasmic (GPD1, Q5EA88); Phosphatidate cytidylyltransferase 2 (CDS2, A0JNC1); Dihydroxyacetone phosphate acyltransferase (GNPAT, A4IF87); CDP-diacylglycerol--glycerol-3-phosphate 3-phosphatidyltransferase, mitochondrial (PGS1, Q2KJ28); CRLS1 protein (CRLS1, A5PJS7); Protein tyrosine phosphatase, mitochondrial 1 (PTPMT1, Q2NKZ7); 1-acyl-sn-glycerol-3-phosphate acyltransferase delta (AGPAT4, Q5E9R2)

Metabolites:
Arachidonyl-CoA; CDP-DG(18:0/20:4(5Z,8Z,11Z,14Z)); CDP-DG(20:4(5Z,8Z,11Z,14Z)/16:0); CL(18:0/20:4(5Z,8Z,11Z,14Z)/20:4(5Z,8Z,11Z,14Z)/16:0); Coenzyme A; Cytidine monophosphate; Cytidine triphosphate; Dihydroxyacetone phosphate; Glycerol 3-phosphate; Hydrogen Ion; LPA(18:0/0:0); NAD; NADH; PA(18:0/20:4(5Z,8Z,11Z,14Z)); PG(18:0/20:4(5Z,8Z,11Z,14Z)); PGP(18:0/20:4(5Z,8Z,11Z,14Z)); Phosphate; Pyrophosphate; Stearoyl-CoA; Water